Pichia pastoris (Schwebus/DTU_Biobuilders_2021): Ubiquinone and other terpenoid-quinone biosynthesis
Organism: Komagataella pastoris
9 reactions and 8 genes.

reaction | equation | compartment | EC | gene rule | PMID
r491: Coq2 | all-trans-Hexaprenyl diphosphate_C30H52O7P2 + 4-Hydroxybenzoate_C7H6O3 -> Diphosphate_P2H4O7 + 3-Hexaprenyl-4-hydroxybenzoate_C37H54O3 | mitochondrion | - | PAS_chr3_0291 | -
r1394: Enzyme not yet characterized | Oxygen_O2 + 3-Hexaprenyl-4-hydroxybenzoate_C37H54O3 -> 3-Hexaprenyl-4,5-dihydroxybenzoate_C37H54O4 | mitochondrion | - | - | -
r290: Coq3 | S-Adenosyl-L-methionine_C15H22N6O5S + 3-Hexaprenyl-4,5-dihydroxybenzoate_C37H54O4 -> H+_H + S-Adenosyl-L-homocysteine_C14H20N6O5S + 3-Hexaprenyl-4-hydroxy-5-methoxybenzoate_C38H56O4 | mitochondrion | - | PAS_chr3_0169 | -
r1395: 3-Hexaprenyl-4-hydroxy-5-methoxybenzoate | 3-Hexaprenyl-4-hydroxy-5-methoxybenzoate_C38H56O4 -> CO2_CO2 + 2-Hexaprenyl-6-methoxyphenol_C37H56O2 | mitochondrion | - | - | -
r1393: Coq5 | Oxygen_O2 + 2-Hexaprenyl-6-methoxyphenol_C37H56O2 -> H2O_H2O + 2-Hexaprenyl-6-methoxy-1,4-benzoquinone_C37H54O3 | mitochondrion | - | - | -
r286: ubiquinone/menaquinone biosynthesis methyltransferase | S-Adenosyl-L-methionine_C15H22N6O5S + 2-Hexaprenyl-6-methoxy-1,4-benzoquinone_C37H54O3 -> S-Adenosyl-L-homocysteine_C14H20N6O5S + 2-Hexaprenyl-3-methyl-6-methoxy-1,4-benzoquinone_C38H56O3 | mitochondrion | - | PAS_chr2-1_0615 or PAS_chr2-1_0763 or PAS_chr1-1_0169 | -
r117: Coq7 | H+_H + Oxygen_O2 + NADPH_C21H30N7O17P3 + 2-Hexaprenyl-3-methyl-6-methoxy-1,4-benzoquinone_C38H56O3 -> H2O_H2O + NADP+_C21H29N7O17P3 + 2-Hexaprenyl-3-methyl-5-hydroxy-6-methoxy-1,4-benzoquinone_C38H56O4 | mitochondrion | - | PAS_chr1-1_0169 or PAS_chr2-2_0303 | -
r289: S-adenosyl-L-methionine:2-hexaprenyl-3-methyl-5-hydroxy-6-methoxy- | S-Adenosyl-L-methionine_C15H22N6O5S + 2-Hexaprenyl-3-methyl-5-hydroxy-6-methoxy-1,4-benzoquinone_C38H56O4 -> Ubiquinone_C14H18O4(C5H8)n + S-Adenosyl-L-homocysteine_C14H20N6O5S | mitochondrion | - | PAS_chr3_0169 | -
r883: chorismate pyruvate-lyase (4-hydroxybenzoate-forming) | Chorismate_C10H10O6 -> Pyruvate_C3H4O3 + 4-Hydroxybenzoate_C7H6O3 | cytosol | - | PAS_chr2-2_0075 or PAS_chr3_0962 | -